Vitamin B12 metabolism in Corynebacterium aurimucosum ATCC 700975
Subsystem of AGORA 1.03 Corynebacterium aurimucosum ATCC 700975, a genome-scale metabolic model of Corynebacterium aurimucosum ATCC 700975. It holds 11 reactions and 3 genes.

1. Cobinamide adenyltransferase, EC 2.5.1.17
   ATP + Cobinamide + proton <-> Adenosyl cobinamide + triphosphate(5-)  (cytosol)
   Genes: unknown gene

2. Adenosyl cobinamide kinase, EC 2.7.1.156
   Adenosyl cobinamide + ATP -> Adenosyl cobinamide phosphate + ADP + proton  (cytosol)
   Genes: unknown gene

3. Adenosyl cobinamide phosphate guanyltransferase, EC 2.7.7.62
   Adenosyl cobinamide phosphate + GTP + proton -> Adenosine-GDP-cobinamide + Diphosphate  (cytosol)
   Genes: unknown gene

4. Adenosylcobalamin 5-phosphate synthase, EC 2.7.8.26
   Adenosine-GDP-cobinamide + N1-(alpha-D-ribosyl)-5,6-dimethylbenzimidazole -> Adenosylcobalamin + GMP + proton  (cytosol)
   Genes: unknown gene

5. precorrin-8X methylmutase, EC 5.4.99.60
   cobalt-precorrin 8 <-> Cobyrinate  (cytosol)
   Genes: g.2212.peg.1514

6. precorrin-8X methylmutase, EC 5.4.99.61
   proton + Precorrin 8 -> Hydrogenobyrinate  (cytosol)
   Genes: g.2212.peg.1514

7. alpha-ribazole 5-phosphate phosphatase, EC 3.1.3.73
   N1-(5-Phospho-alpha-D-ribosyl)-5,6-dimethylbenzimidazole + Water -> hydrogenphosphate + N1-(alpha-D-ribosyl)-5,6-dimethylbenzimidazole  (cytosol)
   Genes: unknown gene

8. S adenosyl L methionine uroporphyrinogen III C methyltransferase
   S-Adenosyl-L-methionine + Uroporphyrinogen III <-> S-Adenosyl-L-homocysteine + proton + Precorrin 1  (cytosol)
   Genes: g.2212.peg.2523 or g.2212.peg.1595

9. S adenosyl L methionine precorrin 1 C methyltransferase
   S-Adenosyl-L-methionine + Precorrin 1 <-> S-Adenosyl-L-homocysteine + dihydrosirohydrochlorin  (cytosol)
   Genes: g.2212.peg.1595 or g.2212.peg.2523

10. sirohydrochlorin dehydrogenase (NAD), EC 1.3.1.76
   dihydrosirohydrochlorin + Nicotinamide adenine dinucleotide -> proton + Nicotinamide adenine dinucleotide - reduced + sirohydrochlorin  (cytosol)
   Genes: unknown gene

11. sirohydrochlorin ferrochelatase, EC 4.99.1.4
   Fe2+ + sirohydrochlorin -> 3 proton + Siroheme  (cytosol)
   Genes: unknown gene